# Glyoxylate and dicarboxylate metabolism - Delftia sp. HK171
KEGG pathway dhk00630
Organism: Delftia sp. HK171 (Prokaryotes > Bacteria > Betaproteobacteria > Delftia)
Genes are placed on KEGG's reference pathway by orthology. The organism may not use every step.
Class: Metabolism > Carbohydrate metabolism

Glyoxylate cycle (module M00012, complete in this genome):
Step 1: Acetyl-CoA + Oxaloacetate <=> Citrate. Citrate + CoA <=> Acetyl-CoA + H2O + Oxaloacetate (R00351, EC 2.3.3.1, 2.3.3.5). Catalysed by citrate synthase: BO996_04050, BO996_11310, BO996_22485; 2-methylcitrate synthase: BO996_27515.
Step 2: Citrate <=> cis-Aconitate. Citrate <=> cis-Aconitate + H2O (R01325, EC 4.2.1.3). Catalysed by aconitate hydratase 2 / 2-methylisocitrate dehydratase: BO996_11365; aconitate hydratase A / 2-methylisocitrate dehydratase: BO996_20635.
Step 3: cis-Aconitate <=> Isocitrate. Isocitrate <=> cis-Aconitate + H2O (R01900, EC 4.2.1.3). Catalysed by aconitate hydratase 2 / 2-methylisocitrate dehydratase: BO996_11365; aconitate hydratase A / 2-methylisocitrate dehydratase: BO996_20635.
Step 4: Isocitrate => Glyoxylate. Isocitrate <=> Succinate + Glyoxylate (R00479, EC 4.1.3.1). Catalysed by isocitrate/methylisocitrate lyase: BO996_20960.
Step 5: Acetyl-CoA + Glyoxylate <=> (S)-Malate. (S)-Malate + CoA <=> Acetyl-CoA + H2O + Glyoxylate (R00472, EC 2.3.3.9). Catalysed by malate synthase: BO996_03385.
Step 6: (S)-Malate <=> Oxaloacetate. (S)-Malate + NAD+ <=> Oxaloacetate + NADH + H+ (R00342, EC 1.1.1.37). Catalysed by malate dehydrogenase: BO996_11345.

Photorespiration (module M00532, partly present):
Step 1: D-Ribulose 1,5-bisphosphate => 2-Phosphoglycolate + 3-Phospho-D-glycerate. Reaction R03140. No gene is listed for this step.
Step 2: 2-Phosphoglycolate => Glycolate. 2-Phosphoglycolate + H2O <=> Glycolate + Orthophosphate (R01334, EC 3.1.3.18). Catalysed by phosphoglycolate phosphatase: BO996_03755, BO996_24400.
Step 3: Glycolate + Oxygen <=> Glyoxylate + Hydrogen peroxide (R00475, EC 1.1.3.15). Catalysed by glycolate dehydrogenase FAD-linked subunit: BO996_05495; glycolate dehydrogenase FAD-binding subunit: BO996_01455; glycolate dehydrogenase iron-sulfur subunit: BO996_01445.
Step 4: Hydrogen peroxide => Oxygen. 2 Hydrogen peroxide <=> Oxygen + 2 H2O (R00009, EC 1.11.1.6). Catalysed by catalase: BO996_19040, BO996_19475.
Step 5: From the product of step 3: Glyoxylate + L-Glutamate => 2-Oxoglutarate + Glycine. Glycine + 2-Oxoglutarate <=> Glyoxylate + L-Glutamate (R00372, EC 2.6.1.44, 2.6.1.-). Catalysed by alanine-glyoxylate transaminase / serine-glyoxylate transaminase / serine-pyruvate transaminase: BO996_14135; 2-aminoadipate transaminase: BO996_13060, BO996_26475.
  Alternative to step 5: Glyoxylate => Glycine. L-Alanine + Glyoxylate <=> Pyruvate + Glycine (R00369, EC 2.6.1.44, 2.6.1.-). Catalysed by alanine-glyoxylate transaminase / serine-glyoxylate transaminase / serine-pyruvate transaminase: BO996_14135; 2-aminoadipate transaminase: BO996_13060, BO996_26475.
Step 6: Glycine => L-Serine. 5,10-Methylenetetrahydrofolate + Glycine + H2O <=> Tetrahydrofolate + L-Serine (R00945, EC 2.1.2.1). Catalysed by glycine hydroxymethyltransferase: glyA (BO996_16865), BO996_16890, glyA (BO996_22740).
Step 7: L-Serine + Glyoxylate <=> Hydroxypyruvate + Glycine (R00588, EC 2.6.1.45). Catalysed by alanine-glyoxylate transaminase / serine-glyoxylate transaminase / serine-pyruvate transaminase: BO996_14135.
Step 8: Hydroxypyruvate => D-Glycerate. D-Glycerate + NAD+ <=> Hydroxypyruvate + NADH + H+ (R01388, EC 1.1.1.81). Catalysed by glyoxylate/hydroxypyruvate/2-ketogluconate reductase: BO996_21530; glyoxylate/hydroxypyruvate reductase: BO996_07165, BO996_26350, BO996_28025. Alternatively: D-Glycerate + NADP+ <=> Hydroxypyruvate + NADPH + H+ (R01392, EC 1.1.1.79, 1.1.1.81). Catalysed by glyoxylate/hydroxypyruvate/2-ketogluconate reductase: BO996_21530; glyoxylate/hydroxypyruvate reductase: BO996_07165, BO996_26350, BO996_28025.
Step 9: D-Glycerate => 3-Phospho-D-glycerate. Reaction R01514. No gene is listed for this step.
Step 10: From the product of step 7: Glycine => Ammonia. Glycine + Tetrahydrofolate + NAD+ <=> 5,10-Methylenetetrahydrofolate + Ammonia + CO2 + NADH + H+ (R01221, EC 1.4.1.27). Catalysed by glycine cleavage system P protein (glycine dehydrogenase): BO996_19405; dihydrolipoyl dehydrogenase: BO996_15795, BO996_18175, BO996_18385; glycine cleavage system T protein (aminomethyltransferase): gcvT (BO996_19395); glycine cleavage system H protein: BO996_19400.

Propanoyl-CoA metabolism, propanoyl-CoA => succinyl-CoA (module M00741, partly present):
Step 1: Propanoyl-CoA => (S)-Methylmalonyl-CoA. ATP + Propanoyl-CoA + HCO3- <=> ADP + Orthophosphate + (S)-Methylmalonyl-CoA (R01859, EC 6.4.1.3). Catalysed by propionyl-CoA carboxylase alpha subunit: BO996_17070; propionyl-CoA carboxylase beta subunit: BO996_17065; acetyl-CoA/propionyl-CoA/long-chain acyl-CoA carboxylase, biotin carboxylase, biotin carboxyl carrier protein: BO996_26790.
Step 2: (S)-Methylmalonyl-CoA => (R)-Methylmalonyl-CoA. Reaction R02765. No gene is listed for this step.
Step 3: (R)-Methylmalonyl-CoA <=> Succinyl-CoA (R00833, EC 5.4.99.2). Catalysed by methylmalonyl-CoA mutase: BO996_17055.

Further reactions:
  Acetyl-CoA => Acetoacetyl-CoA. 2 Acetyl-CoA <=> CoA + Acetoacetyl-CoA (R00238, EC 2.3.1.9). Catalysed by acetyl-CoA C-acetyltransferase: BO996_02025, BO996_02870, BO996_16290, BO996_20880, BO996_28120.
  Acetoacetyl-CoA => (R)-3-Hydroxybutanoyl-CoA. (R)-3-Hydroxybutanoyl-CoA + NADP+ <=> Acetoacetyl-CoA + NADPH + H+ (R01977, EC 1.1.1.36). Catalysed by acetoacetyl-CoA reductase: BO996_16295.
  Glyoxylate => 2-Hydroxy-3-oxopropanoate. 2 Glyoxylate <=> 2-Hydroxy-3-oxopropanoate + CO2 (R00013, EC 4.1.1.47). Catalysed by tartronate-semialdehyde synthase: BO996_09850.
  Formate <=> CO2. Formate + NAD+ <=> H+ + CO2 + NADH (R00519, EC 1.17.1.9). Catalysed by formate dehydrogenase major subunit: BO996_08810, BO996_15770, BO996_15775; formate dehydrogenase iron-sulfur subunit: BO996_08805, BO996_15765; formate dehydrogenase subunit delta: BO996_08815; formate dehydrogenase subunit gamma: BO996_15760.
  Glycolaldehyde <=> Glycolate. Glycolaldehyde + NAD+ + H2O <=> Glycolate + NADH + H+ (R01333, EC 1.2.1.21). Catalysed by lactaldehyde dehydrogenase / glycolaldehyde dehydrogenase: BO996_01520.
  Glycolate <=> Glyoxylate. Glycolate + NADP+ <=> Glyoxylate + NADPH + H+ (R00465, EC 1.1.1.79). Catalysed by glyoxylate/hydroxypyruvate/2-ketogluconate reductase: BO996_21530; glyoxylate/hydroxypyruvate reductase: BO996_07165, BO996_26350, BO996_28025.
  Glycolate => Glyoxylate. Glycolate + Acceptor <=> Glyoxylate + Reduced acceptor (R00476, EC 1.1.99.14). Catalysed by glycolate dehydrogenase FAD-linked subunit: BO996_05495; glycolate dehydrogenase FAD-binding subunit: BO996_01455; glycolate dehydrogenase iron-sulfur subunit: BO996_01445.
  L-Glutamate => L-Glutamine. ATP + L-Glutamate + Ammonia <=> ADP + Orthophosphate + L-Glutamine (R00253, EC 6.3.1.2). Catalysed by glutamine synthetase: BO996_23010.
  Hydroxypyruvate <=> 2-Hydroxy-3-oxopropanoate (R01394, EC 5.3.1.22). Catalysed by hydroxypyruvate isomerase: BO996_09855.
  D-Glycerate <=> 2-Hydroxy-3-oxopropanoate. D-Glycerate + NAD+ <=> 2-Hydroxy-3-oxopropanoate + NADH + H+ (R01745, EC 1.1.1.60). Catalysed by 2-hydroxy-3-oxopropionate reductase: BO996_09860.
  D-Glycerate <=> 2-Hydroxy-3-oxopropanoate. D-Glycerate + NADP+ <=> 2-Hydroxy-3-oxopropanoate + NADPH + H+ (R01747, EC 1.1.1.60). Catalysed by 2-hydroxy-3-oxopropionate reductase: BO996_09860.
  D-Glycerate => 2-Phospho-D-glycerate. D-Glycerate + ATP <=> 2-Phospho-D-glycerate + ADP (R08572, EC 2.7.1.165). Catalysed by glycerate 2-kinase: BO996_09830.
  Acetate => Acetyl-CoA. ATP + Acetate + CoA <=> AMP + Diphosphate + Acetyl-CoA (R00235, EC 6.2.1.1). Catalysed by acetyl-CoA synthetase: BO996_08310, BO996_12685.
  4-Hydroxy-2-oxoglutarate <=> Pyruvate + Glyoxylate (R00470, EC 4.1.3.42). Catalysed by 2-dehydro-3-deoxyphosphogluconate aldolase / (4S)-4-hydroxy-2-oxoglutarate aldolase: BO996_17110.
  N-Formylderivatives => Formate. Formamide + H2O <=> Formate + Ammonia (R00524, EC 3.5.1.49). Catalysed by formamidase: BO996_01860, BO996_02100.
  N-Formylderivatives => Formate. N-Formyl-L-glutamate + H2O <=> Formate + L-Glutamate (R00525, EC 3.5.1.68). Catalysed by N-formylglutamate deformylase: BO996_02215.
  N-Formylderivatives => Formate. 10-Formyltetrahydrofolate + H2O <=> Formate + Tetrahydrofolate (R00944, EC 3.5.1.10). Catalysed by formyltetrahydrofolate deformylase: BO996_05485.
  N-Formylderivatives => Formate. L-Formylkynurenine + H2O <=> Formate + L-Kynurenine (R01959, EC 3.5.1.9). Catalysed by arylformamidase: BO996_10075.
  meso-Tartaric acid <=> 2-Hydroxy-3-oxosuccinate. meso-Tartaric acid + NAD+ <=> 2-Hydroxy-3-oxosuccinate + NADH + H+ (R02545, EC 1.1.1.93). Catalysed by tartrate dehydrogenase/decarboxylase / D-malate dehydrogenase: BO996_09820, BO996_11020.
  (R,R)-Tartaric acid <=> 2-Hydroxy-3-oxosuccinate. (R,R)-Tartaric acid + NAD+ <=> 2-Hydroxy-3-oxosuccinate + NADH + H+ (R06180, EC 1.1.1.93). Catalysed by tartrate dehydrogenase/decarboxylase / D-malate dehydrogenase: BO996_09820, BO996_11020.

Compounds on the reference map, across all species:
Oxygen; CO2; Ammonia; Pyruvate; Acetyl-CoA; L-Glutamate; 2-Oxoglutarate; Hydrogen peroxide; Acetate; Oxaloacetate; Glycine; Succinate; Glyoxylate; Formate; L-Glutamine; L-Serine; Succinyl-CoA; Propanoyl-CoA; Glycerone phosphate; Butanoyl-CoA; (S)-Malate; Citrate; Glycolate; Hydroxypyruvate; 3-Phospho-D-glycerate; Oxalate; D-Glycerate; Glycolaldehyde; Isocitrate; Oxalyl-CoA; Acetoacetyl-CoA; cis-Aconitate; meso-Tartaric acid; 2-Phospho-D-glycerate; (S)-Methylmalonyl-CoA; Formyl-CoA; Crotonoyl-CoA; Pentanoyl-CoA; (R,R)-Tartaric acid; Dihydroxyfumarate; 2-Phosphoglycolate; 4-Hydroxy-2-oxoglutarate; 2-Hydroxy-3-oxopropanoate; D-Ribulose 1,5-bisphosphate; (R)-Methylmalonyl-CoA; Ethylene glycol; Mesaconate; 3-Ethylmalate; 3-Oxalomalate; 3-Propylmalate; Formyl phosphate; 2-Hydroxy-3-oxoadipate; 2-Hydroxy-3-oxosuccinate; trans-2,3-Epoxysuccinate; (R)-3-Hydroxybutanoyl-CoA; L-threo-3-Methylaspartate; L-Malyl-CoA; L-erythro-3-Methylmalyl-CoA; 2-Methylfumaryl-CoA; N-Formylderivatives; (2S)-Ethylmalonyl-CoA; (2S)-Methylsuccinyl-CoA; (2R)-Ethylmalonyl-CoA; D-Ribulose 1-phosphate

Modules complete in this genome:
  Glyoxylate cycle (M00012)
  Glycine cleavage system (M00621)

Related pathways:
  Glycolysis / Gluconeogenesis; Citrate cycle (TCA cycle); Pentose phosphate pathway; Ascorbate and aldarate metabolism; Fatty acid degradation; Purine metabolism; Alanine, aspartate and glutamate metabolism; Glycine, serine and threonine metabolism; Pyruvate metabolism; Carbon fixation by Calvin cycle; Vitamin B6 metabolism; Nitrogen metabolism
